Nitrotoluene degradation in Cylindrospermum stagnale PCC 7417
Subsystem of Path2Models BMID000000142718, a genome-scale metabolic model of Cylindrospermum stagnale PCC 7417. It holds 4 reactions and 2 genes.
The model assigns no subsystems; reactions are grouped by the KEGG pathway of their KEGG reaction, so a group may be only a fragment of its pathway. Arrows are two-way because the pipeline did not curate directions.

1. R08034 (MNXR17778_i), EC 1.12.7.2, 1.12.99.6, 1.2.7.1, 1.2.7.4, 1.2.99.2, 2.1.1.245
   2,4-Diamino-6-nitrotoluene <=> 2,4-Diamino-6-hydroxylaminotoluene  (intracellular)
   Genes: Cylst_5464
   KEGG R08034

2. R08042 (MNXR17785_i), EC 1.-.-.-
   H2O + 2-hydroxylamino-4,6-dinitrotoluene + 2 NAD(+) <=> 2 H(+) + 2 NADH(2-) + 2,4,6-trinitrotoluene  (intracellular)
   Genes: Cylst_2464
   KEGG R08042

3. R08017 (MNXR17762_i), EC 1.-.-.-
   2 H(+) + 2 NADH(2-) + 2,4,6-trinitrotoluene <=> 4-hydroxylamino-2,6-dinitrotoluene + H2O + 2 NAD(+)  (intracellular)
   Genes: Cylst_2464
   KEGG R08017

4. R08014 (MNXR8970_i), EC 1.-.-.-, 1.7.1.-
   2 H(+) + 2,4,6-trinitrotoluene + 2 NADPH <=> 4-hydroxylamino-2,6-dinitrotoluene + H2O + 2 NADP(+)  (intracellular)
   Genes: Cylst_2464
   KEGG R08014